One subsystem of Shigella boydii Sb227_GCF_000012025.1.seed (wupeng1998/PEAR), a genome-scale metabolic model of Shigella boydii Sb227: 8 reactions and 14 genes.
The model file names no subsystems; reactions are grouped by the subsystem or pathway that their identifiers have in BiGG, VMH, KEGG or MetaCyc, so a group may be only a fragment of its pathway.

1. 2-phenylacetamide amidohydrolase, EC 3.5.1.4
   H2O + H+ + 2-Phenylacetamide <-> NH3 + PACT  (cytosol)
   Genes: WP_001118023.1

2. acetaldehyde:NAD+ oxidoreductase (CoA-acetylating), EC 1.2.1.10
   NAD + CoA + Acetaldehyde <-> NADH + Acetyl-CoA + H+  (cytosol)
   Genes: WP_001075690.1 or WP_000301630.1 or WP_000357973.1 or WP_000301630.1 or WP_004988353.1 or WP_000168713.1

3. trans-Cinnamate,NADH:oxygen oxidoreductase (2,3-hydroxylating), EC 1.14.12.19
   NADH + O2 + H+ + (E)-Cinnamate -> NAD + cis-3-(3-Carboxyethenyl)-3,5-cyclohexadiene-1,2-diol  (cytosol)
   Genes: WP_000211182.1 or WP_001080104.1 or WP_001276086.1

4. (2E)-3-(cis-5,6-dihydroxycyclohexa-1,3-dien-1-yl)prop-2-enoate:NAD+ oxidoreductase, EC 1.3.1.87
   NAD + cis-3-(3-Carboxyethenyl)-3,5-cyclohexadiene-1,2-diol <-> NADH + H+ + 2,3-dihydroxicinnamic acid  (cytosol)
   Genes: WP_001281377.1

5. 3-phenylpropanoate,NADH:oxygen oxidoreductase (2,3-hydroxylating), EC 1.14.12.19
   NADH + O2 + H+ + Phenylpropanoate -> NAD + cis-3-(3-carboxyethyl)-3,5-cyclohexadiene-1,2-diol  (cytosol)
   Genes: WP_000211182.1 or WP_001080104.1 or WP_001276086.1

6. 3-(cis-5,6-dihydroxycyclohexa-1,3-dien-1-yl)propanoate:NAD+ oxidoreductase, EC 1.3.1.87
   NAD + cis-3-(3-carboxyethyl)-3,5-cyclohexadiene-1,2-diol <-> NADH + H+ + 2,3-Dihydroxyphenylpropanoate  (cytosol)
   Genes: WP_001281377.1

7. (S)-3-hydroxyacyl-CoA:NAD+ oxidoreductase, EC 1.1.1.157, 1.1.1.35
   NAD + 4 H+ + (3S)-3-Hydroxyadipyl-CoA <-> NADH + 3-Oxoadipyl-CoA  (cytosol)
   Genes: WP_000425002.1

8. L-Phenylalanine:2-oxoglutarate aminotransferase, EC 2.6.1.1, 2.6.1.5, 2.6.1.57
   2-Oxoglutarate + L-Phenylalanine <-> L-Glutamate + Phenylpyruvate  (cytosol)
   Genes: WP_000486975.1 or WP_000462672.1 or WP_000029562.1

Subsystem: Phenylalanine metabolism